# Sulfur cycle - Lycorma delicatula (spotted lanternfly)
KEGG pathway lda01320
Organism: Lycorma delicatula (spotted lanternfly) (Eukaryotes > Animals > Insects > other Insecta)
Genes are placed on KEGG's reference pathway by orthology. The organism may not use every step.
Only part of this genome's gene assignments is listed here.
Class: Pathway map

[Reactions]
Sulfate => Adenylyl sulfate. ATP + Sulfate <=> Diphosphate + Adenylyl sulfate (R00529, EC 2.7.7.4). Catalysed by 3'-phosphoadenosine 5'-phosphosulfate synthase: Papss (142331793).
Adenylyl sulfate => 3'-Phosphoadenylyl sulfate. ATP + Adenylyl sulfate <=> ADP + 3'-Phosphoadenylyl sulfate (R00509, EC 2.7.1.25). Catalysed by 3'-phosphoadenosine 5'-phosphosulfate synthase: Papss.
